One subsystem of 1235829.3 (emmamglass/PATHGENN), a genome-scale metabolic model of Streptococcus pyogenes A20: 75 reactions and 70 genes.
The model file names no subsystems; reactions are grouped by the subsystem or pathway that their identifiers have in BiGG, VMH, KEGG or MetaCyc, so a group may be only a fragment of its pathway.
Identifiers like spz:M5005_Spy1405 are KEGG genes, often of other species, which seem to stand in for this genome's matching genes.

- H2O + ATP → Phosphate + ADP + H+ in the cytosol. 3.6.4.9-RXN (EC 3.6.1.15, 3.6.1.3, 3.6.1.5), encoded by spz:M5005_Spy1405 or saf:SULAZ_1426 or smeg:C770_GR4pA158 or asan:AWM72_03570.
- Guanine + deoxyribose-1-phosphate → Deoxyguanosine + Phosphate in the cytosol. Deoxyguanosine:orthophosphate ribosyltransferase (EC 2.4.2.1, 2.4.2.4), encoded by spy:SPy_0894 or spy:SPy_0892.
- HYXN + deoxyribose-1-phosphate → Deoxyinosine + Phosphate in the cytosol. Deoxyinosine:orthophosphate ribosyltransferase (EC 2.4.2.1, 2.4.2.4), encoded by spy:SPy_0894 or spy:SPy_0892.
- APS + PPi → ATP + Sulfate in the cytosol. Sulfate Adenylyltransferase (EC 2.7.7.4), encoded by fer:FNB15_04195 or bvl:BF3285c1_0489 or gur:Gura_3828 or gao:A2G06_08380 or rpe:RPE_1761.
- ATP + APS ⇌ 3-phosphoadenylylsulfate + ADP + H+ in the cytosol. Adenylylsulfate Kinase (EC 2.7.1.25), encoded by fer:FNB15_04195 or bvl:BF3285c1_0489 or gur:Gura_3828 or rpe:RPE_1761.
- GTP + ATP ⇌ Guanosine 5'-triphosphate,3'-diphosphate + AMP + 2 H+ in the cytosol. Gtp Diphosphokinase (EC 2.7.6.5), encoded by spya:A20_0720 or lai:LAC30SC_07970 or spy:SPy_1125 or spy:SPy_1981.
- H2O + Guanosine 5'-triphosphate,3'-diphosphate → Guanosine 3',5'-bis(diphosphate) + Phosphate + H+ in the cytosol. Guanosine-5'-Triphosphate,3'-Diphosphate Pyrophosphatase (EC 3.6.1.11, 3.6.1.40), encoded by tav:G4V39_10830.
- H2O + Guanosine 3',5'-bis(diphosphate) → PPi + GDP in the cytosol. Guanosine-3',5'-bis(diphosphate) 3'-pyrophosphohydrolase (EC 3.1.7.2), encoded by spy:SPy_1981.
- PRPP + XAN → XMP + PPi + H+ in the cytosol. Xmp:Pyrophosphate Phosphoribosyltransferase (EC 2.4.2.22, 2.4.2.8), encoded by spy:SPy_1136 or spz:M5005_Spy0012 or pchi:PC41400_10305.
- H2O + XMP → Phosphate + Xanthosine in the cytosol. Xanthosine 5'-Phosphate Phosphohydrolase (EC 3.1.3.5), encoded by paee:R70331_06225 or bcir:C2I06_22655 or bih:BIP78_1623 or spy:SPy_0872.
- H2O + NAD + IMP ⇌ NADH + H+ + XMP in the cytosol. IMP dehydrogenase (EC 1.1.1.205), encoded by hwa:HQ_2382A or spy:SPy_2206.
- ATP + NH3 + XMP → PPi + AMP + 3 H+ + GMP in the cytosol. Gmp Synthetase (EC 6.3.4.1, 6.3.5.2), encoded by spy:SPy_1204.
- GMP + NADPH + 2 H+ → IMP + NADP + NH3 in the cytosol. Inosine-5'-Phosphate:Nadp+ Oxidoreductase (Aminating) (EC 1.6.6.8, 1.7.1.7), encoded by spy:SPy_1135.
- H2O + IMP ⇌ Phosphate + Inosine in the cytosol. 5'-AMP nucleotidase (EC 3.1.3.5, 3.1.3.99), encoded by paee:R70331_06225 or bcir:C2I06_22655 or bih:BIP78_1623 or spy:SPy_0872.
- GTP + L-Aspartate + IMP → Phosphate + GDP + 2 H+ + Adenylosuccinate in the cytosol. ADENYLOSUCCINATE-SYNTHASE-RXN (EC 6.3.4.4), encoded by spz:M5005_Spy0136.
- Adenylosuccinate ⇌ AMP + Fumarate in the cytosol. 6-N-(1,2-dicarboxyethyl)AMP AMP-lyase (EC 4.3.2.2), encoded by spy:SPy_0036.
- SAICAR ⇌ Fumarate + AICAR in the cytosol. 6-N-(1,2-Dicarboxyethyl)Amp Amp-Lyase (EC 4.3.2.2), encoded by spy:SPy_0036.
- 10-Formyltetrahydrofolate + AICAR ⇌ FAICAR + Tetrahydrofolate in the cytosol. 10-Formyltetrahydrofolate:5'-phosphoribosyl-5-amino-4- (EC 2.1.2.3), encoded by spz:M5005_Spy0027.
- 10-Formyltetrahydrofolate + GAR ⇌ H+ + Tetrahydrofolate + N-Formyl-GAR in the cytosol. Phosphoribosylglycinamide Formyltransferase (EC 2.1.2.2), encoded by spy:SPy_0028.
- H2O + ATP + L-Glutamine + N-Formyl-GAR → ADP + Phosphate + L-Glutamate + H+ + 5'-Phosphoribosylformylglycinamidine in the cytosol. Phosphoribosylformylglycinamidine Synthase (EC 6.3.5.3), encoded by spy:SPy_0025.
- 5'-Phosphoribosylformylglycinamidine + ATP ⇌ AIR + ADP + Phosphate + H+ in the cytosol. Phosphoribosylformylglycinamidine Cyclo-Ligase (EC 6.3.3.1), encoded by bpro:PMF13cell1_05378 or spy:SPy_0027.
- ATP + H2CO3 + AIR → 5-phosphoribosyl-5-carboxyaminoimidazole + ADP + Phosphate + 2 H+ in the cytosol. 5-Amino-1-(5-Phospho-D-Ribosyl)Imidazole:Carbon-Dioxide Ligase (Adp-Forming) (EC 6.3.4.18), encoded by spya:A20_0064.
- FAICAR → H2O + IMP in the cytosol. IMP 1,2-hydrolase (decyclizing) (EC 2.1.2.3, 3.5.4.10), encoded by spz:M5005_Spy0027.
- H2O + GMP ⇌ Phosphate + Guanosine in the cytosol. 5'-AMP nucleotidase (EC 3.1.3.5), encoded by paee:R70331_06225 or bcir:C2I06_22655 or bih:BIP78_1623 or spy:SPy_0872.
- ATP + H+ + GMP ⇌ ADP + GDP in the cytosol. Guanylate Kinase (EC 2.7.4.8), encoded by spy:SPy_1632.
- H2O + ATP + L-Glutamine + XMP → PPi + AMP + L-Glutamate + 3 H+ + GMP in the cytosol. GMP synthase (EC 6.3.5.2), encoded by spy:SPy_1204.
- PRPP + Guanine → PPi + H+ + GMP in the cytosol. Diphosphate 5-Phospho-Alpha-D-Ribosyltransferase (EC 2.4.2.22, 2.4.2.7, 2.4.2.8), encoded by spy:SPy_1136 or spz:M5005_Spy0012 or syf:Synpcc7942_2454 or pchi:PC41400_10305 or spy:SPy_0927.
- GDP + trdrd ⇌ dGDP + H2O + trdox in the cytosol. 2'-Deoxyguanosine 5'-diphosphate:oxidized-thioredoxin (EC 1.17.4.1), encoded by spy:SPy_1378 or abi:Aboo_1160 or spy:SPy_1375 or jpo:G7058_09485 or spy:SPy_0427 or spy:SPy_0425.
- ATP + H+ + dGMP ⇌ ADP + dGDP in the cytosol. Dgmp Phosphotransferase (EC 2.7.4.12, 2.7.4.8), encoded by spy:SPy_1632.
- Phosphoenolpyruvate + H+ + dGDP ⇌ Pyruvate + dGTP in the cytosol. dATP:pyruvate O2-phosphotransferase (EC 2.7.1.40), encoded by spy:SPy_1282.
- GDP + Phosphoenolpyruvate + H+ ⇌ Pyruvate + GTP in the cytosol. GTP:pyruvate 2-O-phosphotransferase (EC 2.7.1.40), encoded by spy:SPy_1282.
- Phosphoenolpyruvate + H+ + dADP ⇌ Pyruvate + dATP in the cytosol. dATP:pyruvate 2-O-phosphotransferase (EC 2.7.1.40), encoded by spy:SPy_1282.
- ATP + trdrd ⇌ H2O + dATP + trdox in the cytosol. 2'-Deoxyadenosine 5'-Triphosphate:Oxydized-Thioredoxin 2'-Oxidoreductase (EC 1.17.4.2), encoded by cace:CACET_c36640.
- ATP + dADP ⇌ ADP + dATP in the cytosol. Dadp Phosphotransferase (EC 2.7.4.6), encoded by spg:SpyM3_0584 or sds:SDEG_1223.
- ADP + trdrd ⇌ dADP + H2O + trdox in the cytosol. 2'-Deoxyadenosine 5'-diphosphate:oxidized-thioredoxin (EC 1.17.4.1), encoded by spy:SPy_1378 or abi:Aboo_1160 or spy:SPy_1375 or jpo:G7058_09485 or spy:SPy_0427 or spy:SPy_0425.
- ATP + H+ + dAMP ⇌ ADP + dADP in the cytosol. Atp:Damp Phosphotransferase (EC 2.7.4.11, 2.7.4.3), encoded by spy:SPy_0074.
- GTP + trdrd ⇌ H2O + dGTP + trdox in the cytosol. 2'-Deoxyguanosine 5'-Triphosphate:Oxydized-Thioredoxin 2'-Oxidoreductase (EC 1.17.4.2), encoded by cace:CACET_c36640.
- H2O + dGTP → PPi + 2 H+ + dGMP in the cytosol. 2'-Deoxyguanosine 5'-triphosphate diphosphohydrolase (EC 3.6.1.-, 3.6.1.19), encoded by spy:SPy_0362 or ntr:B0W44_04475.
- dGMP + H2O → Phosphate + Deoxyguanosine in the cytosol. 2'-Deoxyguanosine 5'-monophosphate phosphohydrolase (EC 3.1.3.5), encoded by paee:R70331_06225 or bcir:C2I06_22655 or bih:BIP78_1623 or spy:SPy_0872.
- ATP + dGDP ⇌ ADP + dGTP in the cytosol. Dgdp Phosphotransferase (EC 2.7.4.6), encoded by spg:SpyM3_0584 or sds:SDEG_1223.
- ATP + APS → AppppA + Sulfate + H+ in the cytosol. APS:ATP adenylyltransferase (EC 2.7.7.53), encoded by erd:G7062_09790 or cef:CE0265.
- ATP + ADP → Phosphate + H+ + AppppA in the cytosol. ADP:ATP adenylyltransferase (EC 2.7.7.53), encoded by erd:G7062_09790 or cef:CE0265.
- ATP → cAMP + PPi + H+ in the cytosol. Adenylate Cyclase, Nucleus (EC 4.6.1.1), encoded by dfl:DFE_0830 or lfs:HFV01_26090 or len:LEP3755_10520 or aba:Acid345_2395 or lil:LA_4008 or lfs:HFV01_24045 or bof:FQV39_14950 or ter:Tery_3412.
- GTP → cGMP + PPi + H+ in the cytosol. Guanylate Cyclase, Nucleus (EC 4.6.1.1, 4.6.1.2), encoded by dfl:DFE_0830 or lfs:HFV01_26090 or len:LEP3755_10520 or aba:Acid345_2395 or lil:LA_4008 or lfs:HFV01_24045 or bof:FQV39_14950 or ter:Tery_3412.
- PRPP + HYXN → PPi + H+ + IMP in the cytosol. Hypoxanthine Phosphoribosyltransferase (EC 2.4.2.8), encoded by spz:M5005_Spy0012.
- H2O + AMP → Phosphate + Adenosine in the cytosol. 5'-Nucleotidase (EC 3.1.3.5), encoded by paee:R70331_06225 or bcir:C2I06_22655 or bih:BIP78_1623 or spy:SPy_0872.
- Adenosine + Phosphate ⇌ Adenine + Ribose 1-phosphate in the cytosol. Purine Nucleoside Phosphorylase (EC 2.4.2.1), encoded by spy:SPy_0894 or spy:SPy_0892.
- Adenine + deoxyribose-1-phosphate → Deoxyadenosine + Phosphate in the cytosol. Deoxyadenosine:orthophosphate ribosyltransferase (EC 2.4.2.1), encoded by spy:SPy_0894 or spy:SPy_0892.
- ATP + Deoxyadenosine ⇌ dAMP + ADP + H+ in the cytosol. ATP:deoxyadenosine 5'-phosphotransferase (EC 2.7.1.76), encoded by ldb:Ldb2196.
- H2O + dAMP → Phosphate + Deoxyadenosine in the cytosol. 2'-Deoxyadenosine 5'-monophosphate phosphohydrolase (EC 3.1.3.5), encoded by paee:R70331_06225 or bcir:C2I06_22655 or bih:BIP78_1623 or spy:SPy_0872.
- PRPP + Adenine → PPi + AMP + H+ in the cytosol. ADENPRIBOSYLTRAN-RXN (EC 2.4.2.7, 2.4.2.8), encoded by spz:M5005_Spy0012 or syf:Synpcc7942_2454 or spy:SPy_0927.
- HYXN + Ribose 1-phosphate → Inosine + Phosphate in the cytosol. Inosine:Phosphate Alpha-D-Ribosyltransferase (EC 2.4.2.1, 2.4.2.15), encoded by spy:SPy_0894 or spy:SPy_0892.
- XAN + Ribose 1-phosphate → Xanthosine + Phosphate in the cytosol. Xanthosine:Orthophosphate Ribosyltransferase (EC 2.4.2.-, 2.4.2.1), encoded by spy:SPy_0894 or spy:SPy_0892.
- Guanine + Ribose 1-phosphate → Guanosine + Phosphate in the cytosol. Purine Nucleoside Phosphorylase (EC 2.4.2.1, 2.4.2.15), encoded by spy:SPy_0894 or spy:SPy_0892.
- 2',3'-Cyclic GMP + H2O ⇌ Gp + H+ in the cytosol. 2',3'-Cyclic GMP 3'-nucleotidohydrolase (EC 3.1.4.16), encoded by bcir:C2I06_22655.
- H2O + Gp → Phosphate + Guanosine in the cytosol. 3'-nucleotidase (GMP) (EC 3.1.3.6), encoded by bcir:C2I06_22655.
- 2',3'-Cyclic AMP + H2O ⇌ 3'-AMP + H+ in the cytosol. 2',3'-Cyclic AMP 3'-nucleotidohydrolase (EC 3.1.4.16), encoded by bcir:C2I06_22655.
- H2O + 3'-AMP → Phosphate + Adenosine in the cytosol. 3'-Adenosine monophosphate phosphohydrolase (EC 3.1.3.6), encoded by bcir:C2I06_22655.
- 5-Amino-4-imidazolecarboxyamide + PRPP → AICAR + PPi + H+ in the cytosol. 1-(5'-Phosphoribosyl)-5-Amino-4-Imidazolecarboxamide:Pyrophosphate Phosphoribosyltransferase (EC 2.4.2.7), encoded by syf:Synpcc7942_2454 or spy:SPy_0927.
- H2O + L-Glutamine + PRPP → 5-Phosphoribosylamine + PPi + L-Glutamate + H+ in the cytosol. Glutamine Ribosylpyrophosphate 5-Phosphate Amidotransferase (EC 2.4.2.14), encoded by spy:SPy_0026.
- ATP + Glycine + 5-Phosphoribosylamine → ADP + Phosphate + H+ + GAR in the cytosol. Phosphoribosylglycinamide Synthetase (EC 6.3.4.13), encoded by spy:SPy_0032.
- ATP + AMP + H+ ⇌ 2 ADP in the cytosol. Adenylokinase (EC 2.7.4.3), encoded by spy:SPy_0074.
- Urate + NADH + O2 + H+ → 5-Hydroxyisourate + H2O + NAD in the cytosol. Urate,Nadh:Oxygen Oxidoreductase (5-Hydroxyisourate Forming) (EC 1.14.13.113), encoded by kgy:EHF36_08190.
- XTP + H2O → PPi + 2 H+ + XMP in the cytosol. XTP pyrophosphohydrolase (EC 3.6.1.-, 3.6.1.19, 3.6.1.66), encoded by spy:SPy_0362 or ntr:B0W44_04475.
- H2O + GTP → PPi + 2 H+ + GMP in the cytosol. GTP diphosphohydrolase (diphosphate-forming) (EC 3.6.1.19, 3.6.1.8), encoded by spy:SPy_0362 or ntr:B0W44_04475.
- H2O + ADPribose → AMP + 2 H+ + ribose-5-phosphate in the cytosol. Adp-Ribose Pyrophosphatase (EC 3.6.1.-, 3.6.1.13, 3.6.1.21), encoded by sula:BFU36_10370 or spy:SPy_0444.
- 5'-Phosphoribosyl-4-carboxy-5-aminoimidazole + ATP + L-Aspartate → ADP + Phosphate + 2 H+ + SAICAR in the cytosol. Phosphoribosylaminoimidazole-Succinocarboxamide Synthetase (EC 6.3.2.6), encoded by spy:SPy_0024.
- ATP + IDP ⇌ ADP + ITP in the cytosol. ATP:IDP phosphotransferase (EC 2.7.4.6), encoded by spg:SpyM3_0584 or sds:SDEG_1223.
- H2O + ITP → PPi + 2 H+ + IMP in the cytosol. Inosine 5'-triphosphate pyrophosphohydrolase (EC 3.6.1.-, 3.6.1.19, 3.6.1.8), encoded by spy:SPy_0362 or ntr:B0W44_04475.
- →. ATP:ADP phosphatransferase, encoded by spg:SpyM3_0584 or sds:SDEG_1223. Closed in the default model.
- ATP + GDP ⇌ ADP + GTP in the cytosol. Gdp Phosphotransferase (EC 2.7.4.6), encoded by spg:SpyM3_0584 or sds:SDEG_1223.
- dIDP + ATP ⇌ dITP + ADP in the cytosol. Atp:Didp Phosphotransferase (EC 2.7.4.6), encoded by spg:SpyM3_0584 or sds:SDEG_1223.
- dITP + H2O → dIMP + PPi + 2 H+ in the cytosol. 2'-Deoxyinosine-5'-triphosphate pyrophosphohydrolase (EC 3.6.1.-, 3.6.1.19), encoded by spy:SPy_0362 or ntr:B0W44_04475.
- ADP + 2 H+ + Carbamoylphosphate → ATP + CO2 + NH3 in the cytosol. ATP:carbamate phosphotransferase (EC 2.7.2.2), encoded by spy:SPy_1541.
- 5'-Phosphoribosyl-4-carboxy-5-aminoimidazole → H+ + 5-phosphoribosyl-5-carboxyaminoimidazole in the cytosol. 5-carboxyamino-1-(5-phospho-D-ribosyl)imidazole carboxymutase (EC 5.4.99.18), encoded by spya:A20_0063.

Subsystem: Purine metabolism